One subsystem of AGORA2 Enterococcus faecalis D1, a genome-scale metabolic model of Enterococcus faecalis D1, version 2.01: 22 reactions and 15 genes.

1. 4-amino-4-deoxychorismate synthase, EC 2.6.1.85
   chorismate + L-glutamine → 4-amino-4-deoxychorismate + L-glutamate  (cytosol)
   MetaNetX MNXR30623

2. 4-aminobenzoate synthase, EC 4.1.3.38
   4-amino-4-deoxychorismate → 4-Aminobenzoate + H+ + Pyruvate  (cytosol)
   MetaNetX MNXR467

3. dihydropteroate synthase, EC 2.5.1.15
   2-Amino-4-hydroxy-6-hydroxymethyl-7,8-dihydropteridine + 4-Aminobenzoate → Dihydropteroate + H2O  (cytosol)
   Genes: WU9_RS17695
   MetaNetX MNXR1587

4. dihydrofolate synthase, EC 6.3.2.12
   ATP + Dihydropteroate + L-glutamate → ADP + 7,8-Dihydrofolate + H+ + phosphate  (cytosol)
   Genes: 1169247.3.2469_11_19.peg
   MetaNetX MNXR32670

5. dihydrofolate reductase, EC 1.5.1.3
   7,8-Dihydrofolate + NADP+ ⇌ Folate + NADPH  (cytosol)
   Genes: WU9_RS10640
   MetaNetX MNXR2269

6. Dihydrofolate Reductase, EC 1.5.1.3
   7,8-Dihydrofolate + H+ + NADPH ⇌ NADP+ + 5,6,7,8-Tetrahydrofolate  (cytosol)
   Genes: 1169247.3.1431_12.peg or 1169247.3.286_12.peg
   Rhea 15012; KEGG R00939; MetaNetX MNXR97401

7. TetrahydrofolateL-glutamate gamma-ligase (ADP-forming), EC 6.3.2.17
   ATP + L-glutamate + 5,6,7,8-Tetrahydrofolate → ADP + H+ + phosphate + Tetrahydrofolyl-[Glu](2)  (cytosol)
   Genes: 1169247.3.2469_11_19.peg
   MetaNetX MNXR82872

8. Formate-Tetrahydrofolate Ligase, EC 6.3.2.17
   ATP + Formate + 5,6,7,8-Tetrahydrofolate → 10-Formyltetrahydrofolate + ADP + phosphate  (cytosol)
   Genes: WU9_RS11335
   MetaNetX MNXR2319

9. Folylpolyglutamate Synthetase (10Fthf), EC 6.3.2.17
   10-Formyltetrahydrofolate + ATP + 4 L-glutamate → 10-formyltetrahydrofolate-[Glu](5) + ADP + 3 H2O + H+ + phosphate  (cytosol)
   Genes: WU9_RS15945 and WU9_RS15945
   MetaNetX MNXR81305

10. Methenyltetrahydrofolate Cyclohydrolase, EC 3.5.4.9
   H2O + 5,10-Methenyltetrahydrofolate ⇌ 10-Formyltetrahydrofolate + H+  (cytosol)
   Genes: WU9_RS11335 or (WU9_RS07590 and WU9_RS07590)
   Rhea 23703; KEGG R01655; MetaNetX MNXR101748

11. dihydropteroate synthase, EC 2.5.1.15
   2-Amino-4-hydroxy-6-hydroxymethyl-7,8-dihydropteridine diphosphate + 4-Aminobenzoate → Dihydropteroate + Diphosphate  (cytosol)
   Genes: 1169247.3.2817.peg
   MetaNetX MNXR69004

12. alkaline phosphatase (Dihydroneopterin), EC 3.1.3.1
   7,8-dihydroneopterin 3-triphosphate(4-) + 3 H2O → Dihydroneopterin + 2 H+ + 3 phosphate  (cytosol)
   Genes: WU9_RS16390
   MetaNetX MNXR603

13. dihydroneopterin aldolase, EC 4.1.2.25
   Dihydroneopterin → 2-Amino-4-hydroxy-6-hydroxymethyl-7,8-dihydropteridine + glycolaldehyde  (cytosol)
   Genes: 1169247.3.2821_7.peg
   MetaNetX MNXR1567

14. 2-amino-4-hydroxy-6-hydroxymethyldihydropteridine diphosphokinase, EC 2.7.6.3
   2-Amino-4-hydroxy-6-hydroxymethyl-7,8-dihydropteridine + ATP → 2-Amino-4-hydroxy-6-hydroxymethyl-7,8-dihydropteridine diphosphate + AMP + H+  (cytosol)
   Genes: 1169247.3.2820.peg
   MetaNetX MNXR55638

15. Meso-diaminopimelate D-dehydrogenase, EC 1.4.1.16
   meso-2,6-Diaminoheptanedioate + H2O + NADP+ ⇌ H+ + L-2-Amino-6-oxopimelate + NADPH + Ammonium  (cytosol)
   Genes: 1169247.3.1358.peg
   MetaNetX MNXR93769

16. 5-Formethyltetrahydrofolate Cyclo-Ligase, EC 6.3.3.2
   5-formyltetrahydrofolate(2-) + ATP → ADP + 5,10-Methenyltetrahydrofolate + phosphate  (cytosol)
   Genes: WU9_RS15265
   Rhea 10491; KEGG R02301; MetaNetX MNXR99668

17. Methylenetetrahydrofolate Dehydrogenase (NADP), EC 1.5.1.5
   5,10-Methylenetetrahydrofolate + NADP+ ⇌ 5,10-Methenyltetrahydrofolate + NADPH  (cytosol)
   Genes: WU9_RS07590 and WU9_RS07590
   Rhea 22815; KEGG R01220; MetaNetX MNXR101749

18. methylenetetrahydrofolate reductase NADPH2, EC 1.5.1.20
   5-Methyltetrahydrofolate + NADP+ ⇌ 2 H+ + 5,10-Methylenetetrahydrofolate + NADPH  (cytosol)
   MetaNetX MNXR3645

19. GTP 7, 8-8, 9-Dihydrolase, EC 3.5.4.16
   GTP + H2O → Formamidopyrimidine nucleoside triphosphate  (cytosol)
   Genes: WU9_RS17705
   MetaNetX MNXR2834

20. Formamidopyrimidine Nucleoside Triphosphate 7, 8-8, 9-Dihydrolase, EC 3.5.4.16
   Formamidopyrimidine nucleoside triphosphate + H2O → 2,5-Diaminopyrimidine nucleoside triphosphate + Formate + H+  (cytosol)
   Genes: WU9_RS17705
   MetaNetX MNXR85297

21. GTP 7, 8-8, 9-Dihydrolase, EC 3.5.4.16
   2,5-Diaminopyrimidine nucleoside triphosphate → 2,5-Diamino-6-(5-triphosphoryl-3,4-trihydroxy-2-oxopentyl)- amino-4-oxopyrimidine  (cytosol)
   Genes: WU9_RS17705
   MetaNetX MNXR74388

22. 2-Amino-4-Hydroxy-6- (Erythro-1, 2, 3-Trihydroxypropyl) Dihydropteridine Triphosphate 7, 8-8, 9-Dihydrolase, EC 3.5.4.16
   7,8-dihydroneopterin 3-triphosphate(4-) + H2O → 2,5-Diamino-6-(5-triphosphoryl-3,4-trihydroxy-2-oxopentyl)- amino-4-oxopyrimidine  (cytosol)
   Genes: WU9_RS17705
   MetaNetX MNXR74304

Subsystem: Folate metabolism